One subsystem of 2024225.0 (lanl/friendlyNets), a genome-scale metabolic model of Prevotella sp. P5-108: 3 reactions and 1 gene.
The model file names no subsystems; reactions are grouped by the subsystem or pathway that their identifiers have in BiGG, VMH, KEGG or MetaCyc, so a group may be only a fragment of its pathway.

1. L-Isoleucine:2-oxoglutarate aminotransferase, EC 2.6.1.42
   L-Isoleucine + 2-Oxoglutarate <=> 3MOP + L-Glutamate  (cytosol)
   Genes: WP_094387499.1

2. L-Valine:2-oxoglutarate aminotransferase, EC 2.6.1.42, 2.6.1.6
   L-Valine + 2-Oxoglutarate <=> L-Glutamate + 3-Methyl-2-oxobutanoate  (cytosol)
   Genes: WP_094387499.1

3. L-Leucine:2-oxoglutarate aminotransferase, EC 2.6.1.42, 2.6.1.6, 2.6.1.67
   2-Oxoglutarate + L-Leucine <=> 4MOP + L-Glutamate  (cytosol)
   Genes: WP_094387499.1

Subsystem: Valine, leucine and isoleucine degradation